C5-Branched dibasic acid metabolism - Micromonospora sp. L5
KEGG pathway mil00660
Organism: Micromonospora sp. L5 (Prokaryotes > Bacteria > Actinomycetota > Micromonospora)
The steps and any description are KEGG's general ones. This genome's genes are matched to them by orthology.
Class: Metabolism > Carbohydrate metabolism

Isoleucine biosynthesis, pyruvate => 2-oxobutanoate (module M00535, partly present)
Step 1: Pyruvate => (R)-2-Methylmalate. Reaction R07399. No gene is listed for this step.
Step 2: (R)-2-Methylmalate <=> 2-Methylmaleate. (R)-2-Methylmalate <=> 2-Methylmaleate + H2O (R03896, EC 4.2.1.35). Catalysed by 3-isopropylmalate/(R)-2-methylmalate dehydratase large subunit: ML5_1575; 3-isopropylmalate/(R)-2-methylmalate dehydratase small subunit: ML5_1576.
Step 3: 2-Methylmaleate <=> D-erythro-3-Methylmalate. 2-Methylmaleate + H2O <=> D-erythro-3-Methylmalate (R03898, EC 4.2.1.35). Catalysed by 3-isopropylmalate/(R)-2-methylmalate dehydratase large subunit: ML5_1575; 3-isopropylmalate/(R)-2-methylmalate dehydratase small subunit: ML5_1576.
Step 4: D-erythro-3-Methylmalate <=> 2-Oxobutanoate. 2-Oxobutanoate + CO2 + NADH + H+ <=> D-erythro-3-Methylmalate + NAD+ (R00994, EC 1.1.1.85). Catalysed by 3-isopropylmalate dehydrogenase: ML5_1554, ML5_3221.

Further reactions
* Pyruvate => Parapyruvate. Parapyruvate <=> 2 Pyruvate (R00008, EC 4.1.3.17). Catalysed by 4-hydroxy-4-methyl-2-oxoglutarate aldolase: ML5_5080.
* Pyruvate => (S)-2-Acetolactate. (S)-2-Acetolactate + CO2 <=> 2 Pyruvate (R00226, EC 2.2.1.6). Catalysed by acetolactate synthase I/II/III large subunit: ML5_1548; acetolactate synthase I/III small subunit: ML5_1549.
* Itaconate <=> Itaconyl-CoA. ATP + Itaconate + CoA <=> ADP + Orthophosphate + Itaconyl-CoA (R02404, EC 6.2.1.5). Catalysed by succinyl-CoA synthetase alpha subunit: ML5_0490; succinyl-CoA synthetase beta subunit: ML5_0491.
